AGORA2 Staphylococcus epidermidis M0881: Transport, extracellular (part 1 of 2)
Organism: Staphylococcus epidermidis M0881
172 reactions and 149 genes.

1. 2-Oxobutanoate transport via proton symport, reversible
   2-Oxobutanoate [extracellular space] + proton [extracellular space] ⇌ 2-Oxobutanoate [cytosol] + proton [cytosol]

2. Acetaldehyde Reversible Transport
   Acetaldehyde [extracellular space] ⇌ Acetaldehyde [cytosol]
   MetaNetX MNXR95212

3. N-Acetyl-D-glucosamine transport via PEP:Pyr PTS, EC 2.7.1.69
   N-acetyl-D-glucosamine [extracellular space] + Phosphoenolpyruvate [cytosol] → N-acetyl-D-glucosamine 6-phosphate(2-) [cytosol] + Pyruvate [cytosol]
   Genes: B467_RS06585 and unknown gene and B467_RS06585 and B467_RS09510
   MetaNetX MNXR81468

4. R acetoin diffusion
   (R)-Acetoin [extracellular space] ⇌ (R)-Acetoin [cytosol]

5. acetate transporter
   Acetate [extracellular space] ⇌ Acetate [cytosol]

6. Adenosine Transport Cnt3
   Adenosine [extracellular space] + proton [extracellular space] ⇌ Adenosine [cytosol] + proton [cytosol]
   Genes: B467_RS12225
   MetaNetX MNXR491

7. Adenosylcobalamin transport via ABC system
   Adenosylcobalamin [extracellular space] + ATP [cytosol] + Water [cytosol] → Adenosylcobalamin [cytosol] + ADP [cytosol] + proton [cytosol] + hydrogenphosphate [cytosol]
   Genes: 1213731.3.1539_55.peg or 1213731.3.171_55.peg
   MetaNetX MNXR79875

8. 2-oxoglutarate reversible transport via symport
   2-Oxoglutarate [extracellular space] + proton [extracellular space] ⇌ 2-Oxoglutarate [cytosol] + proton [cytosol]
   Genes: B467_RS02145
   MetaNetX MNXR599

9. L-alanyl-L-aspartate transport via ABC system
   L-alanyl-L-aspartate [extracellular space] + ATP [cytosol] + Water [cytosol] → ADP [cytosol] + L-alanyl-L-aspartate [cytosol] + proton [cytosol] + hydrogenphosphate [cytosol]
   Genes: B467_RS10045 or B467_RS10055 or B467_RS10050 or B467_RS01935 or B467_RS10040
   MetaNetX MNXR66728

10. L-alanyl-L-glutamine transport via ABC system
   L-alanyl-L-glutamine [extracellular space] + ATP [cytosol] + Water [cytosol] → ADP [cytosol] + L-alanyl-L-glutamine [cytosol] + proton [cytosol] + hydrogenphosphate [cytosol]
   Genes: B467_RS10045 or B467_RS10055 or B467_RS10050 or B467_RS01935 or B467_RS10040
   MetaNetX MNXR66733

11. L-alanyl-L-glutamate transport via ABC system
   L-alanyl-L-glutamate [extracellular space] + ATP [cytosol] + Water [cytosol] → ADP [cytosol] + L-alanyl-L-glutamate [cytosol] + proton [cytosol] + hydrogenphosphate [cytosol]
   Genes: B467_RS10045 or B467_RS10055 or B467_RS10050 or B467_RS01935 or B467_RS10040
   MetaNetX MNXR27782

12. L-alanylglycine transport via ABC system
   L-alanylglycine [extracellular space] + ATP [cytosol] + Water [cytosol] → ADP [cytosol] + L-alanylglycine [cytosol] + proton [cytosol] + hydrogenphosphate [cytosol]
   Genes: B467_RS10045 or B467_RS10055 or B467_RS10050 or B467_RS01935 or B467_RS10040
   MetaNetX MNXR66734

13. L-alanyl-L-histidine transport via ABC system
   L-alanyl-L-histidine [extracellular space] + ATP [cytosol] + Water [cytosol] → ADP [cytosol] + L-alanyl-L-histidine [cytosol] + proton [cytosol] + hydrogenphosphate [cytosol]
   Genes: B467_RS10045 or B467_RS10055 or B467_RS10050 or B467_RS01935 or B467_RS10040
   MetaNetX MNXR66735

14. L-alanyl-L-leucine transport via ABC system
   L-alanyl-L-leucine [extracellular space] + ATP [cytosol] + Water [cytosol] → ADP [cytosol] + L-alanyl-L-leucine [cytosol] + proton [cytosol] + hydrogenphosphate [cytosol]
   Genes: B467_RS10045 or B467_RS10055 or B467_RS10050 or B467_RS01935 or B467_RS10040
   MetaNetX MNXR66736

15. Transport of Alanine via Pat4
   L-alanine [extracellular space] ⇌ L-alanine [cytosol]
   Genes: 1213731.3.1155.peg or 1213731.3.1761.peg or 1213731.3.1878.peg

16. L-alanyl-L-threonine transport via ABC system
   L-alanyl-L-threonine [extracellular space] + ATP [cytosol] + Water [cytosol] → ADP [cytosol] + L-alanyl-L-threonine [cytosol] + proton [cytosol] + hydrogenphosphate [cytosol]
   Genes: B467_RS10045 or B467_RS10055 or B467_RS10050 or B467_RS01935 or B467_RS10040
   MetaNetX MNXR79909

17. L-alanine transport in via proton symport
   L-alanine [extracellular space] + proton [extracellular space] → L-alanine [cytosol] + proton [cytosol]
   Genes: B467_RS08280

18. Allatoin transport in via proton symport
   Allantoin [extracellular space] + proton [extracellular space] ⇌ Allantoin [cytosol] + proton [cytosol]
   Genes: B467_RS02610 or WP_002456727.1
   MetaNetX MNXR81660

19. arbutin transport via PEP:Pyr PTS
   Arbutin [extracellular space] + Phosphoenolpyruvate [cytosol] → Arbutin 6-phosphate [cytosol] + Pyruvate [cytosol]
   Genes: unknown genes and B467_RS09510 and unknown genes
   MetaNetX MNXR27756

20. L-arabinose transport via ABC system, EC 3.6.3.17
   L-arabinose [extracellular space] + ATP [cytosol] + Water [cytosol] → ADP [cytosol] + L-arabinose [cytosol] + proton [cytosol] + hydrogenphosphate [cytosol]
   Genes: B467_RS07960
   MetaNetX MNXR774

21. arsenobetaine transport in via ABC system
   Arsenobetaine [extracellular space] + ATP [cytosol] + Water [cytosol] → ADP [cytosol] + Arsenobetaine [cytosol] + proton [cytosol] + hydrogenphosphate [cytosol]
   Genes: unknown gene and B467_RS10885 and unknown gene
   MetaNetX MNXR79898

22. arsenobetaine transport in via proton symport
   Arsenobetaine [extracellular space] + proton [extracellular space] ⇌ Arsenobetaine [cytosol] + proton [cytosol]
   Genes: B467_RS08315 or B467_RS02180
   MetaNetX MNXR79899

23. arsenite transport via diffusion
   arsenite [extracellular space] ⇌ arsenite [cytosol]
   Genes: B467_RS11985 or B467_RS01675 or B467_RS11990
   MetaNetX MNXR854

24. Arsenate transport via permease
   arsenate [extracellular space] ⇌ arsenate [cytosol]
   Genes: B467_RS11990 or B467_RS11985 or B467_RS01675
   MetaNetX MNXR66725

25. L-aspartate reversible transport via proton symport
   L-aspartate [extracellular space] + proton [extracellular space] ⇌ L-aspartate [cytosol] + proton [cytosol]
   Genes: B467_RS03705
   MetaNetX MNXR873

26. Biotin transport via ABC system
   ATP [cytosol] + Biotin [extracellular space] + Water [cytosol] → ADP [cytosol] + Biotin [cytosol] + proton [cytosol] + hydrogenphosphate [cytosol]
   Genes: 1213731.3.1623_16.peg
   MetaNetX MNXR27598

27. Benzamide transport via proton symport
   Benzamide [extracellular space] + proton [extracellular space] ⇌ Benzamide [cytosol] + proton [cytosol]

28. beta-glucuronidase reaction product export Benzoate
   benzoate [cytosol] → benzoate [extracellular space]

29. Calcium transport via proton antiport, irreversible
   calcium(2+) [extracellular space] + proton [cytosol] → calcium(2+) [cytosol] + proton [extracellular space]
   MetaNetX MNXR1036

30. cadmium transport out via ABC system, EC 3.6.3.3, 3.6.3.46
   ATP [cytosol] + Cadmium [cytosol] + Water [cytosol] → ADP [cytosol] + Cadmium [extracellular space] + proton [cytosol] + hydrogenphosphate [cytosol]
   Genes: B467_RS02570 or B467_RS02575 or B467_RS01640
   MetaNetX MNXR19981

31. L-cysteinylglycine transport via ABC system
   ATP [cytosol] + L-cysteinylglycine [extracellular space] + Water [cytosol] → ADP [cytosol] + L-cysteinylglycine [cytosol] + proton [cytosol] + hydrogenphosphate [cytosol]
   Genes: B467_RS10045 or B467_RS10055 or B467_RS10050 or B467_RS01935 or B467_RS10040
   MetaNetX MNXR1130

32. choline transport via ABC system
   ATP [cytosol] + Choline [extracellular space] + Water [cytosol] → ADP [cytosol] + Choline [cytosol] + proton [cytosol] + hydrogenphosphate [cytosol]
   Genes: ((B467_RS03460 or B467_RS02010) and (B467_RS02015 or B467_RS03465) and (B467_RS03455 or B467_RS02005) and (B467_RS02020 or B467_RS03470)) or B467_RS10880
   MetaNetX MNXR1145

33. choline transport via proton symport, reversible
   Choline [extracellular space] + proton [extracellular space] ⇌ Choline [cytosol] + proton [cytosol]
   Genes: B467_RS02780
   MetaNetX MNXR1146

34. Choline ABC transport
   ATP [cytosol] + Choline sulfate [extracellular space] + Water [cytosol] → ADP [cytosol] + Choline sulfate [cytosol] + proton [cytosol] + hydrogenphosphate [cytosol]
   Genes: (B467_RS02010 or B467_RS03460) and (B467_RS03465 or B467_RS02015) and (B467_RS02005 or B467_RS03455) and (B467_RS02020 or B467_RS03470)
   MetaNetX MNXR1157

35. CO2 Transporter via Diffusion
   Carbon dioxide [extracellular space] ⇌ Carbon dioxide [cytosol]
   MetaNetX MNXR96810

36. cobalt transport in/out via permease (no H+)
   Co2+ [cytosol] ⇌ Co2+ [extracellular space]
   Genes: B467_RS03880 or B467_RS03735
   MetaNetX MNXR82021

37. L-carnitine transport via ABC system
   ATP [cytosol] + L-Carnitine [extracellular space] + Water [cytosol] → ADP [cytosol] + L-Carnitine [cytosol] + proton [cytosol] + hydrogenphosphate [cytosol]
   Genes: (B467_RS02020 or B467_RS03470) and (B467_RS03465 or B467_RS02015) and (B467_RS03455 or B467_RS02005) and (B467_RS02010 or B467_RS03460)
   MetaNetX MNXR93923

38. cytosine transport in via proton symport
   cytosine [extracellular space] + proton [extracellular space] → cytosine [cytosol] + proton [cytosol]
   Genes: B467_RS02610

39. Crotono-betaine ABC transport
   ATP [cytosol] + crotonobetaine [extracellular space] + Water [cytosol] → ADP [cytosol] + crotonobetaine [cytosol] + proton [cytosol] + hydrogenphosphate [cytosol]
   Genes: B467_RS10885 and unknown genes
   MetaNetX MNXR1315

40. L-cysteine reversible transport via proton symport
   L-cysteine [extracellular space] + proton [extracellular space] ⇌ L-cysteine [cytosol] + proton [cytosol]

41. Cytidine Transport in via Proton Symport, Reversible
   Cytidine [extracellular space] + proton [extracellular space] ⇌ Cytidine [cytosol] + proton [cytosol]
   Genes: B467_RS12225
   MetaNetX MNXR1379

42. diacetyl transport out via proton antiport
   Diacetyl [cytosol] + proton [extracellular space] → Diacetyl [extracellular space] + proton [cytosol]

43. deoxyadenosine transport in via proton symport reversible
   2-deoxyadenosine [extracellular space] + proton [extracellular space] ⇌ 2-deoxyadenosine [cytosol] + proton [cytosol]
   Genes: unknown gene and B467_RS12225
   MetaNetX MNXR1406

44. D-Alanine Transport via Proton Symport
   D-alanine [extracellular space] + proton [extracellular space] ⇌ D-alanine [cytosol] + proton [cytosol]
   Genes: (WP_001830761.1 or B467_RS02950 or B467_RS06730 or B467_RS03520) or B467_RS08280 or (unknown gene and (B467_RS02950 or WP_001830761.1 or B467_RS03520 or B467_RS06730))
   MetaNetX MNXR97135

45. deoxycytidine transport in via proton symport reversible
   Deoxycytidine [extracellular space] + proton [extracellular space] ⇌ Deoxycytidine [cytosol] + proton [cytosol]
   Genes: B467_RS12225
   MetaNetX MNXR1480

46. Dextrin uptake via ABC transporter
   ATP [cytosol] + Dextrin [extracellular space] + Water [cytosol] → ADP [cytosol] + Dextrin [cytosol] + proton [cytosol] + hydrogenphosphate [cytosol]

47. Gemcitabine (2,2-difluorodeoxycytidine) Purine nucleoside ABC transporter
   ATP [cytosol] + Gemcitabine [extracellular space] + Water [cytosol] → ADP [cytosol] + Gemcitabine [cytosol] + proton [cytosol] + hydrogenphosphate [cytosol]

48. 2,2-Difluorodeoxyuridine export
   2,2-Difluorodeoxyuridine [cytosol] → 2,2-Difluorodeoxyuridine [extracellular space]

49. deoxyguanosine transport in via proton symport
   Deoxyguanosine [extracellular space] + proton [extracellular space] → Deoxyguanosine [cytosol] + proton [cytosol]
   Genes: B467_RS12225
   MetaNetX MNXR1529

50. deoxyinosine transport in via proton symport
   Deoxyinosine [extracellular space] + proton [extracellular space] → Deoxyinosine [cytosol] + proton [cytosol]
   Genes: B467_RS12225
   MetaNetX MNXR1603

51. L-Dopa/Dopamine antiport
   L-dopa [extracellular space] + Dopamine [cytosol] ⇌ L-dopa [cytosol] + Dopamine [extracellular space]
   Genes: 1213731.3.1437.peg

52. L-Dopa/Dopamine antiport via Na+ and proton
   L-dopa [extracellular space] + Dopamine [cytosol] + proton [cytosol] + Sodium [extracellular space] ⇌ L-dopa [cytosol] + Dopamine [extracellular space] + proton [extracellular space] + Sodium [cytosol]
   Genes: 1213731.3.1436.peg

53. Deoxyribose transport via ABC system
   ATP [cytosol] + 2-deoxy-D-ribose [extracellular space] + Water [cytosol] → ADP [cytosol] + 2-deoxy-D-ribose [cytosol] + proton [cytosol] + hydrogenphosphate [cytosol]
   Genes: B467_RS03150 and unknown genes
   MetaNetX MNXR53371

54. d_Serine transport via proton symport
   proton [extracellular space] + D-serine [extracellular space] ⇌ proton [cytosol] + D-serine [cytosol]
   Genes: WP_001830761.1 or B467_RS02950 or B467_RS06730 or B467_RS03520
   MetaNetX MNXR1803

55. deoxyuridine transport in via proton symport
   Deoxyuridine [extracellular space] + proton [extracellular space] → Deoxyuridine [cytosol] + proton [cytosol]
   Genes: B467_RS12225
   MetaNetX MNXR1815

56. D-Lactate Transport via Proton Symport
   proton [extracellular space] + D-lactate [extracellular space] ⇌ proton [cytosol] + D-lactate [cytosol]
   MetaNetX MNXR97838

57. ethanol reversible transport via proton symport
   Ethanol [extracellular space] + proton [extracellular space] ⇌ Ethanol [cytosol] + proton [cytosol]

58. Fucose 1-phosphate transport via phosphate antiport
   L-Fucose 1-phosphate [extracellular space] + 2 hydrogenphosphate [cytosol] ⇌ L-Fucose 1-phosphate [cytosol] + 2 hydrogenphosphate [extracellular space]
   Genes: B467_RS01775
   MetaNetX MNXR2335

59. iron (II) transport via ABC system
   ATP [cytosol] + Fe2+ [extracellular space] + Water [cytosol] → ADP [cytosol] + Fe2+ [cytosol] + proton [cytosol] + hydrogenphosphate [cytosol]
   Genes: B467_RS01875 or (B467_RS03020 or WP_002456696.1)
   MetaNetX MNXR2211

60. iron (III) transport via ABC system, EC 3.6.3.30
   ATP [cytosol] + Fe3+ [extracellular space] + Water [cytosol] → ADP [cytosol] + Fe3+ [cytosol] + proton [cytosol] + hydrogenphosphate [cytosol]
   MetaNetX MNXR2227

61. Ferrichrome transport via ABC module
   ATP [cytosol] + Ferrichrome [extracellular space] + Water [cytosol] → ADP [cytosol] + Ferrichrome [cytosol] + proton [cytosol] + hydrogenphosphate [cytosol]
   Genes: (B467_RS10810 and (B467_RS10820 or B467_RS10825) and B467_RS10815) or (B467_RS04625 and B467_RS04620) or B467_RS04615
   MetaNetX MNXR2233

62. iron (III) dicitrate transport via ABC system
   ATP [cytosol] + 2 Citrate [extracellular space] + Fe3+ [extracellular space] + Water [cytosol] → ADP [cytosol] + 2 Citrate [cytosol] + Fe3+ [cytosol] + proton [cytosol] + hydrogenphosphate [cytosol]
   Genes: B467_RS11410
   MetaNetX MNXR2236

63. formate transport in via proton symport
   Formate [extracellular space] + proton [extracellular space] ⇌ Formate [cytosol] + proton [cytosol]
   Genes: B467_RS03610
   MetaNetX MNXR2278

64. D-fructose transport via PEP:Pyr PTS
   D-Fructose [extracellular space] + Phosphoenolpyruvate [cytosol] → D-Fructose 1-phosphate [cytosol] + Pyruvate [cytosol]
   Genes: B467_RS09510 and B467_RS11000 and B467_RS11000 and B467_RS11000 and unknown gene
   MetaNetX MNXR82881

65. Glucose-6-phosphate transport via phosphate antiport
   D-Glucose 6-phosphate [extracellular space] + 2 hydrogenphosphate [cytosol] → D-Glucose 6-phosphate [cytosol] + 2 hydrogenphosphate [extracellular space]
   Genes: B467_RS01775
   MetaNetX MNXR69086

66. Galactitol transport via PEP:Pyr PTS
   galactitol [extracellular space] + Phosphoenolpyruvate [cytosol] → Galactitol 1-phosphate [cytosol] + Pyruvate [cytosol]
   Genes: B467_RS09510 and unknown genes
   MetaNetX MNXR2532

67. D-glucosamine transport via PEP:Pyr PTS
   D-Glucosamine [extracellular space] + Phosphoenolpyruvate [cytosol] → D-Glucosamine 6-phosphate [cytosol] + Pyruvate [cytosol]
   Genes: unknown gene and B467_RS09510
   MetaNetX MNXR2545

68. gbbtn[c] ABC transport
   ATP [cytosol] + gamma-butyrobetaine [extracellular space] + Water [cytosol] → ADP [cytosol] + gamma-butyrobetaine [cytosol] + proton [cytosol] + hydrogenphosphate [cytosol]
   Genes: unknown genes and B467_RS10885
   MetaNetX MNXR93926

69. Glycoaldehydye reversible transport
   glycolaldehyde [extracellular space] ⇌ glycolaldehyde [cytosol]
   MetaNetX MNXR2566

70. D-gluconate transport via proton symport, reversible
   D-gluconate [extracellular space] + proton [extracellular space] ⇌ D-gluconate [cytosol] + proton [cytosol]
   Genes: B467_RS03340
   MetaNetX MNXR2667

71. D-glucose transport via ABC system, EC 3.6.3.17
   ATP [cytosol] + D-glucose [extracellular space] + Water [cytosol] → ADP [cytosol] + D-glucose [cytosol] + proton [cytosol] + hydrogenphosphate [cytosol]
   Genes: B467_RS07960
   MetaNetX MNXR93922

72. D-glucose transport via PEP:Pyr PTS
   D-glucose [extracellular space] + Phosphoenolpyruvate [cytosol] → D-Glucose 6-phosphate [cytosol] + Pyruvate [cytosol]
   Genes: (B467_RS03080 and B467_RS03080 and (B467_RS03080 or B467_RS07930)) or ((B467_RS07930 or B467_RS03080) and B467_RS09510 and B467_RS03080 and unknown gene and B467_RS03080)
   MetaNetX MNXR93928

73. L-glutamine transport via ABC system, EC 3.6.3.21
   ATP [cytosol] + L-glutamine [extracellular space] + Water [cytosol] → ADP [cytosol] + L-glutamine [cytosol] + proton [cytosol] + hydrogenphosphate [cytosol]
   Genes: 1213731.3.1276_24.peg
   MetaNetX MNXR2704

74. L-glutamate transport via ABC system, EC 3.6.3.21
   ATP [cytosol] + L-glutamate [extracellular space] + Water [cytosol] → ADP [cytosol] + L-glutamate [cytosol] + proton [cytosol] + hydrogenphosphate [cytosol]
   Genes: B467_RS06095
   MetaNetX MNXR39726

75. L-glutamate transport via proton symport, reversible
   L-glutamate [extracellular space] + proton [extracellular space] ⇌ L-glutamate [cytosol] + proton [cytosol]
   Genes: B467_RS03705
   MetaNetX MNXR31615

76. Glycyl-L-asparagine transport via ABC system
   ATP [cytosol] + Glycyl-L-asparagine [extracellular space] + Water [cytosol] → ADP [cytosol] + Glycyl-L-asparagine [cytosol] + proton [cytosol] + hydrogenphosphate [cytosol]
   Genes: B467_RS10045 or B467_RS10055 or B467_RS10050 or B467_RS01935 or B467_RS10040
   MetaNetX MNXR66738

77. Glycyl-L-aspartate transport via ABC system
   ATP [cytosol] + Glycyl-L-aspartate [extracellular space] + Water [cytosol] → ADP [cytosol] + Glycyl-L-aspartate [cytosol] + proton [cytosol] + hydrogenphosphate [cytosol]
   Genes: B467_RS10045 or B467_RS10055 or B467_RS10050 or B467_RS01935 or B467_RS10040
   MetaNetX MNXR66732

78. Glycine betaine transport via ABC system
   ATP [cytosol] + glycine betaine [extracellular space] + Water [cytosol] → ADP [cytosol] + glycine betaine [cytosol] + proton [cytosol] + hydrogenphosphate [cytosol]
   Genes: unknown genes and B467_RS10885) or B467_RS10885
   MetaNetX MNXR2744

79. Glycine betaine transport via proton symport, reversible
   glycine betaine [extracellular space] + proton [extracellular space] ⇌ glycine betaine [cytosol] + proton [cytosol]
   Genes: B467_RS08315 or B467_RS02180
   MetaNetX MNXR2745

80. glycerol-3-phosphate transport in via proton symport irreversible
   Glycerol 3-phosphate [extracellular space] + proton [extracellular space] → Glycerol 3-phosphate [cytosol] + proton [cytosol]
   Genes: WP_002456677.1 or B467_RS03325

81. Gly-Cys ABC transporter
   ATP [cytosol] + Gly-Cys [extracellular space] + Water [cytosol] → ADP [cytosol] + Gly-Cys [cytosol] + proton [cytosol] + hydrogenphosphate [cytosol]
   Genes: B467_RS10045 or B467_RS10055 or B467_RS10050 or B467_RS01935 or B467_RS10040
   MetaNetX MNXR29608

82. Glycerol Transport via Channel
   Glycerol [cytosol] ⇌ Glycerol [extracellular space]
   Genes: B467_RS08555
   MetaNetX MNXR100343

83. Glycyl-L-glutamine transport via ABC system
   ATP [cytosol] + Glycyl-L-glutamine [extracellular space] + Water [cytosol] → ADP [cytosol] + Glycyl-L-glutamine [cytosol] + proton [cytosol] + hydrogenphosphate [cytosol]
   Genes: B467_RS10045 or B467_RS10055 or B467_RS10050 or B467_RS01935 or B467_RS10040
   MetaNetX MNXR66739

84. Glycyl-L-glutamate transport via ABC system
   ATP [cytosol] + Glycyl-L-glutamate [extracellular space] + Water [cytosol] → ADP [cytosol] + Glycyl-L-glutamate [cytosol] + proton [cytosol] + hydrogenphosphate [cytosol]
   Genes: B467_RS10045 or B467_RS10055 or B467_RS10050 or B467_RS01935 or B467_RS10040
   MetaNetX MNXR66729

85. Transport of Glycylleucine by the Apical Pept1 Amino Acid Transporters
   Glycylleucine [extracellular space] + proton [extracellular space] → Glycylleucine [cytosol] + proton [cytosol]
   Genes: B467_RS10045 or B467_RS10055 or B467_RS10050 or B467_RS01935 or B467_RS10040
   MetaNetX MNXR100350